# Sulfur relay system - Candidatus Nitrosopumilus sp. SW
KEGG pathway niw04122
Organism: Candidatus Nitrosopumilus sp. SW (Prokaryotes > Archaea > Nitrososphaerota > Nitrosopumilus)
Derived from the reference map by orthology, which does not show that the pathway is active here.
Class: Genetic Information Processing > Folding, sorting and degradation

[Interactions and regulation (reference wiring, genes placed by orthology)]
* Nisw_03200 [iscS] activates Nisw_01500 [TST]/Nisw_02610 [TST]/Nisw_05560 [TST].
* Nisw_03200 [iscS] activates Nisw_01575 [tusA].
* Nisw_03200 [iscS] activates Nisw_06170 [moeB].

[Genes]
* Nisw_03200: cysteine desulfurase [K04487; EC 2.8.1.7]
* Nisw_01500: sulfurtransferase [K01011; EC 2.8.1.1, 2.8.1.2]
* Nisw_02610: sulfurtransferase [K01011; EC 2.8.1.1, 2.8.1.2]
* Nisw_05560: sulfurtransferase [K01011; EC 2.8.1.1, 2.8.1.2]
* Nisw_01575: sulfurtransferase TusA family protein [K04085; EC 2.8.1.-]
* Nisw_06170: 4-methyl-5(B-hydroxyethyl)-thiazole monophosphate biosynthesis protein [K21029; EC 2.7.7.80]
